Galactose metabolism in Saccharomyces cerevisiae S288C
Subsystem of The Consensus Genome-Scale Metabolic Model of Yeast (cltorrealba/DC_dFBA_Zenteno), a genome-scale metabolic model of Saccharomyces cerevisiae S288C. It holds 10 reactions and 6 genes.

- ATP + alpha-D-Galactose -> ADP + alpha-D-galactose 1-phosphate + H+ in the cytoplasm. ATP:alpha-D-galactose 1-phosphotransferase, encoded by GAL3 [YDR009W]. added after new annotation (PR #142)
- alpha-D-galactose 1-phosphate + H+ + UTP -> diphosphate + UDP-D-galactose in the cytoplasm. galactose-1-phosphate uridylyltransferase (EC 2.7.7.12), encoded by GAL7 [YBR018C].
- UDP-D-glucose <-> UDP-D-galactose in the cytoplasm. UDPglucose 4-epimerase (EC 5.1.3.2, 5.1.3.3), encoded by GAL10 [YBR019C]. MetaNetX ID curated (PR #220) | KEGG ID curated (PR #220)
- alpha-D-galactose 1-phosphate + UDP-D-glucose <-> D-glucose 1-phosphate + UDP-D-galactose in the cytoplasm. UDPglucose--hexose-1-phosphate uridylyltransferase (EC 2.7.7.12), encoded by GAL7 [YBR018C]. MetaNetX ID curated (PR #220)
- D-glucose 1-phosphate + H+ + UTP <-> diphosphate + UDP-D-glucose in the cytoplasm. UTP-glucose-1-phosphate uridylyltransferase (EC 2.7.7.9), encoded by YHL012W or UGP1 [YKL035W]. PMID 7588797. MetaNetX ID curated (PR #220)
- ATP + D-tagatose -> ADP + H+ + D-tagatofuranose 6-phosphate in the cytoplasm. ATP:D-tagatose 6-phosphotransferase (EC 2.7.1.101), no gene assigned. added after the Biolog update (PR #149); seed:rxn02094;D-tagatose_C Source
- D-tagatofuranose 6-phosphate <-> D-fructose 6-phosphate in the cytoplasm. D-tagatose 6-phosphate 4-epimerase, no gene assigned. added after the Biolog update (PR #149); D-tagatose_C Source
- H2O + stachyose -> D-galactose + raffinose in the cytoplasm. a-galactosidase (stachyose) (EC 3.2.1.22), no gene assigned. metabolites observed in metabolomics data (PR #156)
- ATP + D-galactose -> ADP + alpha-D-galactose 1-phosphate + H+ in the cytoplasm. galactokinase (EC 2.7.1.6), encoded by GAL1 [YBR020W].
- sucrose + stachyose -> 2 raffinose in the cytoplasm. stachyose synthase (EC 2.4.1.-), no gene assigned. metabolites observed in metabolomics data (PR #156)